Glycerophospholipid metabolism in an organism or community that the file does not name
Subsystem of metacyc_16_0_correct_with_REVERSE (sthiele/pyasp), a genome-scale metabolic model of an organism or community that the file does not name. It holds 7 reactions.
The model file names no subsystems; reactions are grouped by the subsystem or pathway that their identifiers have in BiGG, VMH, KEGG or MetaCyc, so a group may be only a fragment of its pathway.

1. CDPethanolamine:L-serine ethanolaminephosphotransferase (SERINE-PHOSPHOETHANOLAMINE-SYNTHASE-RXN)
   L-serine: C3H7NO3 + CDP-ethanolamine: C11H19N4O11P2 <-> H+: H + L-serine-phosphoethanolamine: C5H13N2O6P + CMP: C9H12N3O8P  (CCO-CYTOSOL)

2. CDPglycerol phosphoglycerohydrolase (CDP-GLYCEROL-PYROPHOSPHATASE-RXN)
   CDP-glycerol: C12H19N3O13P2 + H2O: H2O <-> 2 H+: H + sn-glycerol-3-phosphate: C3H7O6P + CMP: C9H12N3O8P  (CCO-CYTOSOL)

3. sn-Glycerol-3-phosphate:oxygen 2-oxidoreductase (GLYCEROL-3-PHOSPHATE-OXIDASE-RXN)
   oxygen: O2 + sn-glycerol-3-phosphate: C3H7O6P <-> hydrogen peroxide: H2O2 + dihydroxyacetone phosphate: C3H5O6P  (CCO-CYTOSOL)

4. Acetylcholine aectylhydrolase (ACETYLCHOLINESTERASE-RXN)
   H2O: H2O + acetylcholine: C7H16NO2 <-> H+: H + acetate: C2H3O2 + choline: C5H14NO  (CCO-CYTOSOL)

5. Acetyl-CoA:choline O-acetyltransferase (CHOLINE-O-ACETYLTRANSFERASE-RXN)
   choline: C5H14NO + acetyl-CoA: C23H34N7O17P3S <-> acetylcholine: C7H16NO2 + coenzyme A: C21H32N7O16P3S  (CCO-CYTOSOL)

6. Ethanolamine-phosphate phospho-lyase (deaminating) (ETHANOLAMINE-PHOSPHATE-PHOSPHO-LYASE-RXN)
   H2O: H2O + phosphoryl-ethanolamine: C2H7NO4P <-> H+: H + ammonia: H3N + phosphate: HO4P + acetaldehyde: C2H4O  (CCO-CYTOSOL)

7. Phosphoethanolamine phosphohydrolase (RXN-7948)
   phosphoryl-ethanolamine: C2H7NO4P + H2O: H2O <-> ethanolamine: C2H8NO + phosphate: HO4P  (CCO-CYTOSOL)